A KEGG organism pathway
Organism: Burkholderia thailandensis 2002721723 (Prokaryotes > Bacteria > Betaproteobacteria > Burkholderia) (part 3 of 3)
The steps and any description are KEGG's general ones. This genome's genes are matched to them by orthology.

## Further reactions
* 2,4,6/3,5-Pentahydroxycyclohexanone <=> 3D-3,5/4-Trihydroxycyclohexane-1,2-dione. 2,4,6/3,5-Pentahydroxycyclohexanone <=> 3D-3,5/4-Trihydroxycyclohexane-1,2-dione + H2O (R02782, EC 4.2.1.44). Catalysed by inosose dehydratase: BTQ_1375.
* 3D-3,5/4-Trihydroxycyclohexane-1,2-dione <=> 5-Deoxy-D-glucuronate. 3D-3,5/4-Trihydroxycyclohexane-1,2-dione + H2O <=> 5-Deoxy-D-glucuronate (R08603, EC 3.7.1.22). Catalysed by 3D-(3,5/4)-trihydroxycyclohexane-1,2-dione acylhydrolase (decyclizing): BTQ_1376.
* 5-Deoxy-D-glucuronate <=> 2-Deoxy-5-keto-D-gluconic acid (R08503, EC 5.3.1.30). Catalysed by 5-deoxy-glucuronate isomerase: BTQ_1374.
* 2-Deoxy-5-keto-D-gluconic acid <=> 2-Deoxy-5-keto-D-gluconic acid 6-phosphate. 2-Deoxy-5-keto-D-gluconic acid + ATP <=> 2-Deoxy-5-keto-D-gluconic acid 6-phosphate + ADP (R05661, EC 2.7.1.92). Catalysed by 5-dehydro-2-deoxygluconokinase: BTQ_1377.
* Benzoyl phosphate <=> Benzoate. Benzoyl phosphate + H2O <=> Benzoate + Orthophosphate (R01421, EC 3.6.1.7). Catalysed by acylphosphatase: acyP (BTQ_5528).
* Cholesterol <=> Cholest-4-en-3-one. Cholesterol + Oxygen <=> Cholest-4-en-3-one + Hydrogen peroxide (R01459, EC 1.1.3.6). Catalysed by cholesterol oxidase: BTQ_5597.
* Pyridoxamine <=> Pyridoxal. Pyridoxamine + H2O + Oxygen <=> Pyridoxal + Ammonia + Hydrogen peroxide (R01710, EC 1.4.3.5). Catalysed by pyridoxamine 5'-phosphate oxidase: pdxH (BTQ_736).
* Pyridoxine <=> Pyridoxal. Pyridoxine + Oxygen <=> Pyridoxal + Hydrogen peroxide (R01711, EC 1.4.3.5). Catalysed by pyridoxamine 5'-phosphate oxidase: pdxH.
* L-Homoserine <=> O-Phospho-L-homoserine. ATP + L-Homoserine <=> ADP + O-Phospho-L-homoserine (R01771, EC 2.7.1.39). Catalysed by homoserine kinase type II: thrB (BTQ_3894).
* O-Phospho-L-homoserine <=> L-Threonine. O-Phospho-L-homoserine + H2O <=> L-Threonine + Orthophosphate (R01466, EC 4.2.3.1). Catalysed by threonine synthase: thrC (BTQ_1719).
* L-Threonine <=> Glycine. L-Threonine <=> Glycine + Acetaldehyde (R00751, EC 4.1.2.48). Catalysed by threonine aldolase: ltaE (BTQ_5430).
* L-Homoserine <=> L-Aspartate 4-semialdehyde. L-Homoserine + NAD+ <=> L-Aspartate 4-semialdehyde + NADH + H+ (R01773, EC 1.1.1.3). Catalysed by homoserine dehydrogenase: BTQ_1720.
* L-Homoserine <=> L-Aspartate 4-semialdehyde. L-Homoserine + NADP+ <=> L-Aspartate 4-semialdehyde + NADPH + H+ (R01775, EC 1.1.1.3). Catalysed by homoserine dehydrogenase: BTQ_1720.
* L-Homoserine <=> O-Succinyl-L-homoserine. Succinyl-CoA + L-Homoserine <=> CoA + O-Succinyl-L-homoserine (R01777, EC 2.3.1.46). Catalysed by homoserine O-acetyltransferase/O-succinyltransferase: metX (BTQ_183).
* 2,4-Diketo-3-deoxy-L-fuconate <=> (S)-Lactate. 2,4-Diketo-3-deoxy-L-fuconate + H2O <=> (S)-Lactate + Pyruvate (R10691, EC 3.7.1.26). Catalysed by 2,4-didehydro-3-deoxy-L-rhamnonate hydrolase: BTQ_4890.
* (4R,7R)-4-Isopropenyl-7-methyl-2-oxo-oxepanone <=> (3R)-6-Hydroxy-3-isopropenyl-heptanoate. (4R,7R)-4-Isopropenyl-7-methyl-2-oxo-oxepanone + H2O <=> (3R)-6-Hydroxy-3-isopropenyl-heptanoate (R06390, EC 3.1.1.83). Catalysed by epsilon-lactone hydrolase: BTQ_562.
* epsilon-Caprolactone <=> 6-Hydroxyhexanoic acid. epsilon-Caprolactone + H2O <=> 6-Hydroxyhexanoic acid (R03751, EC 3.1.1.83). Catalysed by epsilon-lactone hydrolase: BTQ_562.
* 4-Hydroxyphenylacetate <=> 3,4-Dihydroxyphenylacetate. 4-Hydroxyphenylacetate + Oxygen + NADH + H+ <=> 3,4-Dihydroxyphenylacetate + NAD+ + H2O (R02698, EC 1.14.14.9). Catalysed by flavin reductase (NADH): hpaC (BTQ_3610).
* N-Succinyl-LL-2,6-diaminoheptanedioate <=> LL-2,6-Diaminoheptanedioate. N-Succinyl-LL-2,6-diaminoheptanedioate + H2O <=> Succinate + LL-2,6-Diaminoheptanedioate (R02734, EC 3.5.1.18). Catalysed by succinyl-diaminopimelate desuccinylase: dapE (BTQ_1896).
* LL-2,6-Diaminoheptanedioate <=> meso-2,6-Diaminoheptanedioate (R02735, EC 5.1.1.7). Catalysed by diaminopimelate epimerase: dapF (BTQ_197).
* meso-2,6-Diaminoheptanedioate <=> L-Lysine. meso-2,6-Diaminoheptanedioate <=> L-Lysine + CO2 (R00451, EC 4.1.1.20). Catalysed by diaminopimelate decarboxylase: lysA (BTQ_2966), BTQ_5376.
* L-Fuculose 1-phosphate <=> (S)-Lactaldehyde + Glycerone phosphate. L-Fuculose 1-phosphate <=> Glycerone phosphate + (S)-Lactaldehyde (R02262, EC 4.1.2.17). Catalysed by L-fuculose-phosphate aldolase: BTQ_822.
* D-Fructose <=> D-Fructose 1-phosphate. Protein N(pi)-phospho-L-histidine + D-Fructose <=> Protein histidine + D-Fructose 1-phosphate (R03232, EC 2.7.1.202). Catalysed by fructose PTS system EIIBC or EIIC component: fruA (BTQ_4196).
* 2-Carboxy-2,5-dihydro-5-oxofuran-2-acetate <=> 3-Carboxy-cis,cis-muconate (R03307, EC 5.5.1.2). Catalysed by 3-carboxy-cis,cis-muconate cycloisomerase: pcaB (BTQ_3337).
* 2-Carboxy-2,5-dihydro-5-oxofuran-2-acetate <=> 2-Oxo-2,3-dihydrofuran-5-acetate. 2-Carboxy-2,5-dihydro-5-oxofuran-2-acetate <=> 2-Oxo-2,3-dihydrofuran-5-acetate + CO2 (R03470, EC 4.1.1.44). Catalysed by 4-carboxymuconolactone decarboxylase: BTQ_1709, BTQ_3266, pcaC (BTQ_3339), BTQ_4745.
* Geranoyl-CoA <=> 3-(4-Methylpent-3-en-1-yl)pent-2-enedioyl-CoA. ATP + Geranoyl-CoA + HCO3- <=> ADP + Orthophosphate + 3-(4-Methylpent-3-en-1-yl)pent-2-enedioyl-CoA (R03494, EC 6.4.1.5). Catalysed by geranyl-CoA carboxylase alpha subunit: BTQ_3581; geranyl-CoA carboxylase beta subunit: BTQ_3584.
* 3-(4-Methylpent-3-en-1-yl)pent-2-enedioyl-CoA <=> 3-Hydroxy-3-(4-methylpent-3-en-1-yl)glutaryl-CoA. 3-Hydroxy-3-(4-methylpent-3-en-1-yl)glutaryl-CoA <=> 3-(4-Methylpent-3-en-1-yl)pent-2-enedioyl-CoA + H2O (R03493, EC 4.2.1.57). Catalysed by isohexenylglutaconyl-CoA hydratase: BTQ_3582.
* 3-Hydroxy-3-(4-methylpent-3-en-1-yl)glutaryl-CoA <=> 7-Methyl-3-oxo-6-octenoyl-CoA. 3-Hydroxy-3-(4-methylpent-3-en-1-yl)glutaryl-CoA <=> 7-Methyl-3-oxo-6-octenoyl-CoA + Acetate (R08090, EC 4.1.3.4). Catalysed by hydroxymethylglutaryl-CoA lyase: BTQ_335.
* 7-Methyl-3-oxo-6-octenoyl-CoA <=> 5-Methylhex-4-enoyl-CoA + Acetyl-CoA. 7-Methyl-3-oxo-6-octenoyl-CoA + CoA <=> 5-Methylhex-4-enoyl-CoA + Acetyl-CoA (R08091, EC 2.3.1.16). Catalysed by acetyl-CoA acyltransferase: BTQ_588.
* (2E)-5-Methylhexa-2,4-dienoyl-CoA <=> 3-Hydroxy-5-methylhex-4-enoyl-CoA. (2E)-5-Methylhexa-2,4-dienoyl-CoA + H2O <=> 3-Hydroxy-5-methylhex-4-enoyl-CoA (R08093, EC 4.2.1.17). Catalysed by enoyl-CoA hydratase: BTQ_2834; 3-hydroxyacyl-CoA dehydrogenase / enoyl-CoA hydratase / 3-hydroxybutyryl-CoA epimerase: BTQ_81.
* 3-Hydroxy-5-methylhex-4-enoyl-CoA <=> 5-Methyl-3-oxo-4-hexenoyl-CoA. 3-Hydroxy-5-methylhex-4-enoyl-CoA + NAD+ <=> 5-Methyl-3-oxo-4-hexenoyl-CoA + NADH + H+ (R08094, EC 1.1.1.35). Catalysed by 3-hydroxyacyl-CoA dehydrogenase / enoyl-CoA hydratase / 3-hydroxybutyryl-CoA epimerase: BTQ_81.
* 5-Methyl-3-oxo-4-hexenoyl-CoA <=> 3-Methylcrotonyl-CoA. 5-Methyl-3-oxo-4-hexenoyl-CoA + CoA <=> 3-Methylcrotonyl-CoA + Acetyl-CoA (R08095, EC 2.3.1.16). Catalysed by acetyl-CoA acyltransferase: BTQ_588.
* 4-Hydroxyphenylglyoxylate <=> 4-Hydroxybenzaldehyde. 4-Hydroxyphenylglyoxylate <=> 4-Hydroxybenzaldehyde + CO2 (R02672, EC 4.1.1.7). Catalysed by benzoylformate decarboxylase: mdlC (BTQ_723).
* 2-Aminoethylphosphonate <=> Phosphonoacetaldehyde. 2-Aminoethylphosphonate + Pyruvate <=> Phosphonoacetaldehyde + L-Alanine (R04152, EC 2.6.1.37). Catalysed by 2-aminoethylphosphonate-pyruvate transaminase: BTQ_5192, phnW (BTQ_5335).
* O-Phospho-L-serine <=> 3-Phosphonooxypyruvate. O-Phospho-L-serine + 2-Oxoglutarate <=> 3-Phosphonooxypyruvate + L-Glutamate (R04173, EC 2.6.1.52). Catalysed by phosphoserine aminotransferase: serC (BTQ_1944), serC (BTQ_2286).
* 2,3,4,5-Tetrahydrodipicolinate <=> (2S,4S)-4-Hydroxy-2,3,4,5-tetrahydrodipicolinate. 2,3,4,5-Tetrahydrodipicolinate + NAD+ + H2O <=> (2S,4S)-4-Hydroxy-2,3,4,5-tetrahydrodipicolinate + NADH + H+ (R04198, EC 1.17.1.8). Catalysed by 4-hydroxy-tetrahydrodipicolinate reductase: dapB (BTQ_2724).
* 2,3,4,5-Tetrahydrodipicolinate <=> (2S,4S)-4-Hydroxy-2,3,4,5-tetrahydrodipicolinate. 2,3,4,5-Tetrahydrodipicolinate + NADP+ + H2O <=> (2S,4S)-4-Hydroxy-2,3,4,5-tetrahydrodipicolinate + NADPH + H+ (R04199, EC 1.17.1.8). Catalysed by 4-hydroxy-tetrahydrodipicolinate reductase: dapB.
* 3-Chloro-cis,cis-muconate <=> Protoanemonin. 3-Chloro-cis,cis-muconate <=> Protoanemonin + Hydrochloric acid + CO2 (R05390, EC 5.5.1.1). Catalysed by muconate cycloisomerase: catB.
* Protoanemonin <=> cis-Acetylacrylate. Protoanemonin + H2O <=> cis-Acetylacrylate (R05510, EC 3.1.1.45). Catalysed by carboxymethylenebutenolidase: BTQ_3099, BTQ_3902.
* 2,3,4,5-Tetrahydrodipicolinate <=> N-Succinyl-2-L-amino-6-oxoheptanedioate. Succinyl-CoA + 2,3,4,5-Tetrahydrodipicolinate + H2O <=> CoA + N-Succinyl-2-L-amino-6-oxoheptanedioate (R04365, EC 2.3.1.117). Catalysed by 2,3,4,5-tetrahydropyridine-2,6-dicarboxylate N-succinyltransferase: dapD (BTQ_1894).
* N-Succinyl-LL-2,6-diaminoheptanedioate <=> N-Succinyl-2-L-amino-6-oxoheptanedioate. N-Succinyl-LL-2,6-diaminoheptanedioate + 2-Oxoglutarate <=> N-Succinyl-2-L-amino-6-oxoheptanedioate + L-Glutamate (R04475, EC 2.6.1.17). Catalysed by acetylornithine/N-succinyldiaminopimelate aminotransferase: argD (BTQ_811); N-succinyldiaminopimelate aminotransferase: dapC (BTQ_1893).
* cis-4-Carboxymethylenebut-2-en-4-olide <=> 2-Maleylacetate. cis-4-Carboxymethylenebut-2-en-4-olide + H2O <=> 2-Maleylacetate (R03893, EC 3.1.1.45). Catalysed by carboxymethylenebutenolidase: BTQ_3099, BTQ_3902.
* Chloroacetaldehyde <=> Chloroacetic acid. Chloroacetaldehyde + NAD+ + H2O <=> Chloroacetic acid + NADH + H+ (R05286, EC 1.2.1.3). Catalysed by aldehyde dehydrogenase (NAD+): BTQ_1648, BTQ_894.
* Chloroacetic acid <=> Glycolate. Chloroacetic acid + H2O <=> Glycolate + Hydrochloric acid (R05287, EC 3.8.1.2, 3.8.1.3). Catalysed by 2-haloacid dehalogenase: dehII (BTQ_1915), BTQ_2862, dehII (BTQ_3799); haloacetate dehalogenase: BTQ_330.
* 4-Methylmuconolactone <=> 3-Methyl-cis,cis-hexadienedioate (R05300, EC 5.5.1.1). Catalysed by muconate cycloisomerase: catB.
* trans-3-Chloro-2-propene-1-ol <=> trans-3-Chloroallyl aldehyde. trans-3-Chloro-2-propene-1-ol + NAD+ <=> trans-3-Chloroallyl aldehyde + NADH + H+ (R05233, EC 1.1.1.1). Catalysed by S-(hydroxymethyl)glutathione dehydrogenase / alcohol dehydrogenase: BTQ_704; alcohol dehydrogenase, propanol-preferring: BTQ_3721, BTQ_3752; alcohol dehydrogenase: BTQ_1582.
* trans-3-Chloroallyl aldehyde <=> trans-3-Chloroacrylic acid. trans-3-Chloroallyl aldehyde + H2O <=> trans-3-Chloroacrylic acid + 2 H+ (R05237, EC 1.2.1.3). Catalysed by aldehyde dehydrogenase (NAD+): BTQ_1648, BTQ_894.
* cis-3-Chloro-2-propene-1-ol <=> cis-3-Chloroallyl aldehyde. cis-3-Chloro-2-propene-1-ol + NAD+ <=> cis-3-Chloroallyl aldehyde + NADH + H+ (R05234, EC 1.1.1.1). Catalysed by S-(hydroxymethyl)glutathione dehydrogenase / alcohol dehydrogenase: BTQ_704; alcohol dehydrogenase, propanol-preferring: BTQ_3721, BTQ_3752; alcohol dehydrogenase: BTQ_1582.
* cis-3-Chloroallyl aldehyde <=> cis-3-Chloroacrylic acid. cis-3-Chloroallyl aldehyde + H2O <=> cis-3-Chloroacrylic acid + 2 H+ (R05238, EC 1.2.1.3). Catalysed by aldehyde dehydrogenase (NAD+): BTQ_1648, BTQ_894.
* Phenylacetaldehyde <=> Phenylacetic acid. Phenylacetaldehyde + NAD+ + H2O <=> Phenylacetic acid + NADH + H+ (R02536, EC 1.2.1.39). Catalysed by phenylacetaldehyde dehydrogenase: BTQ_3624, feaB (BTQ_4823), BTQ_69.
* Benzoylacetyl-CoA <=> Benzoyl-CoA. Benzoylacetyl-CoA + CoA <=> Benzoyl-CoA + Acetyl-CoA (R05506, EC 2.3.1.16). Catalysed by acetyl-CoA acyltransferase: BTQ_588.
* 3-(3-Hydroxyphenyl)propanoic acid <=> 3-(2,3-Dihydroxyphenyl)propanoate. 3-(3-Hydroxyphenyl)propanoic acid + Oxygen + NADH + H+ <=> 3-(2,3-Dihydroxyphenyl)propanoate + H2O + NAD+ (R06786, EC 1.14.13.127). Catalysed by 3-(3-hydroxy-phenyl)propionate hydroxylase: BTQ_2538.
* Phenylpropanoate <=> cis-3-(Carboxy-ethyl)-3,5-cyclo-hexadiene-1,2-diol. Phenylpropanoate + Oxygen + NADH + H+ <=> cis-3-(Carboxy-ethyl)-3,5-cyclo-hexadiene-1,2-diol + NAD+ (R06782, EC 1.14.12.19). Catalysed by 3-phenylpropionate/trans-cinnamate dioxygenase ferredoxin reductase component: BTQ_4778; 3-phenylpropionate/trans-cinnamate dioxygenase ferredoxin component: BTQ_4790.
* 4-Chlorocatechol <=> 3-Chloro-cis,cis-muconate. 4-Chlorocatechol + Oxygen <=> 3-Chloro-cis,cis-muconate (R04258, EC 1.13.11.1). Catalysed by catechol 1,2-dioxygenase: catA.
* cis-2-Chloro-4-carboxymethylenebut-2-en-1,4-olide <=> 2-Chloromaleylacetate. cis-2-Chloro-4-carboxymethylenebut-2-en-1,4-olide + H2O <=> 2-Chloromaleylacetate (R05511, EC 3.1.1.45). Catalysed by carboxymethylenebutenolidase: BTQ_3099, BTQ_3902.
* trans-4-Carboxymethylenebut-2-en-4-olide <=> 2-Maleylacetate. trans-4-Carboxymethylenebut-2-en-4-olide + H2O <=> 2-Maleylacetate (R06838, EC 3.1.1.45). Catalysed by carboxymethylenebutenolidase: BTQ_3099, BTQ_3902.
* Biuret <=> Urea-1-carboxylate. Biuret + H2O <=> Urea-1-carboxylate + Ammonia (R05563, EC 3.5.1.84). Catalysed by biuret amidohydrolase: BTQ_3760.
* Ferulate <=> Feruloyl-CoA. Ferulate + CoA + ATP <=> Feruloyl-CoA + Products of ATP breakdown (R05744, EC 6.2.1.34). Catalysed by trans-feruloyl-CoA synthase: BTQ_3235.
* N-Cyclohexylformamide <=> Cyclohexyl isocyanide. N-Cyclohexylformamide <=> Cyclohexyl isocyanide + H2O (R05771, EC 4.2.1.103). Catalysed by cyclohexyl-isocyanide hydratase: BTQ_3807.
* (4S,7R)-4-Isopropenyl-7-methyl-2-oxo-oxepanone <=> (3S)-6-Hydroxy-3-isopropenyl-heptanoate. (4S,7R)-4-Isopropenyl-7-methyl-2-oxo-oxepanone + H2O <=> (3S)-6-Hydroxy-3-isopropenyl-heptanoate (R06392, EC 3.1.1.83). Catalysed by epsilon-lactone hydrolase: BTQ_562.
* 2,5-Dichloro-carboxymethylenebut-2-en-4-olide <=> 2,5-Dichloro-4-oxohex-2-enedioate. 2,5-Dichloro-carboxymethylenebut-2-en-4-olide + H2O <=> 2,5-Dichloro-4-oxohex-2-enedioate (R06835, EC 3.1.1.45). Catalysed by carboxymethylenebutenolidase: BTQ_3099, BTQ_3902.
* 4-Hydroxyphenacyl alcohol <=> 4-Hydroxybenzoate. 4-Hydroxyphenacyl alcohol + Oxygen <=> 4-Hydroxybenzoate + Formate (R01305, EC 1.13.11.41). Catalysed by 2,4'-dihydroxyacetophenone dioxygenase: BTQ_4950.
* 1-Hydroxymethylnaphthalene <=> 1-Naphthaldehyde. 1-Hydroxymethylnaphthalene + NAD+ <=> 1-Naphthaldehyde + NADH + H+ (R06917, EC 1.1.1.1). Catalysed by S-(hydroxymethyl)glutathione dehydrogenase / alcohol dehydrogenase: BTQ_704; alcohol dehydrogenase, propanol-preferring: BTQ_3721, BTQ_3752; alcohol dehydrogenase: BTQ_1582.
* (2-Naphthyl)methanol <=> 2-Naphthaldehyde. (2-Naphthyl)methanol + NAD+ <=> 2-Naphthaldehyde + NADH + H+ (R06927, EC 1.1.1.1). Catalysed by S-(hydroxymethyl)glutathione dehydrogenase / alcohol dehydrogenase: BTQ_704; alcohol dehydrogenase, propanol-preferring: BTQ_3721, BTQ_3752; alcohol dehydrogenase: BTQ_1582.
* 2-Phenylacetamide <=> Phenylacetic acid. 2-Phenylacetamide + H2O <=> Phenylacetic acid + Ammonia (R02540, EC 3.5.1.4). Catalysed by amidase: BTQ_1056, BTQ_3614, BTQ_4010, BTQ_4764, BTQ_4773, BTQ_5617.
* alpha-Oxo-benzeneacetic acid <=> Benzaldehyde. alpha-Oxo-benzeneacetic acid <=> Benzaldehyde + CO2 (R01764, EC 4.1.1.7). Catalysed by benzoylformate decarboxylase: mdlC.
* Thiobenzamide <=> Thiobenzamide S-oxide. Thiobenzamide + Oxygen + NADPH + H+ <=> Thiobenzamide S-oxide + NADP+ + H2O (R07836, EC 1.14.13.-). Catalysed by monooxygenase: ethA (BTQ_3696).
* Thiobenzamide S-oxide <=> Thiobenzamide S,S-dioxide. Thiobenzamide S-oxide + NADPH + H+ + Oxygen <=> Thiobenzamide S,S-dioxide + NADP+ + H2O (R07837, EC 1.14.13.-). Catalysed by monooxygenase: ethA.
* Benzamide <=> Benzoate. Benzamide + H2O <=> Benzoate + Ammonia (R05590, EC 3.5.1.4). Catalysed by amidase: BTQ_1056, BTQ_3614, BTQ_4010, BTQ_4764, BTQ_4773, BTQ_5617.
* Trinitrotoluene <=> 4-Hydroxylamino-2,6-dinitrotoluene. Trinitrotoluene + 2 NADPH + 2 H+ <=> 4-Hydroxylamino-2,6-dinitrotoluene + 2 NADP+ + H2O (R08014, EC 1.-.-.-). Catalysed by N-ethylmaleimide reductase: BTQ_5436.
* Trinitrotoluene <=> 4-Hydroxylamino-2,6-dinitrotoluene. Trinitrotoluene + 2 NADH + 2 H+ <=> 4-Hydroxylamino-2,6-dinitrotoluene + 2 NAD+ + H2O (R08017, EC 1.-.-.-). Catalysed by N-ethylmaleimide reductase: BTQ_5436.
* Trinitrotoluene <=> 2-Hydroxylamino-4,6-dinitrotoluene. Trinitrotoluene + 2 NADH + 2 H+ <=> 2-Hydroxylamino-4,6-dinitrotoluene + 2 NAD+ + H2O (R08042, EC 1.-.-.-). Catalysed by N-ethylmaleimide reductase: BTQ_5436.
* Links (R)-(+)-Citronellal and Citronellate. (R)-(+)-Citronellal + NAD+ + H2O <=> Citronellate + NADH + H+ (R08087, EC 1.2.1.-). Catalysed by citronellol/citronellal dehydrogenase: pecR (BTQ_3585).
* Citronellyl-CoA <=> Geranoyl-CoA. Citronellyl-CoA + Acceptor <=> Geranoyl-CoA + Reduced acceptor (R08089, EC 1.3.99.-). Catalysed by citronellyl-CoA dehydrogenase: BTQ_3583.
* Links (S)-(-)-Citronellal and Citronellate. (S)-(-)-Citronellal + NAD+ + H2O <=> Citronellate + NADH + H+ (R08096, EC 1.2.1.-). Catalysed by citronellol/citronellal dehydrogenase: pecR.
* 2-Fluorobenzoate <=> 2-Fluorocyclohexadiene-cis,cis-1,2-diol-1-carboxylate. 2-Fluorobenzoate + NADH + H+ + Oxygen <=> 2-Fluorocyclohexadiene-cis,cis-1,2-diol-1-carboxylate + NAD+ (R08100, EC 1.14.12.10). Catalysed by benzoate/toluate 1,2-dioxygenase subunit alpha: benA; benzoate/toluate 1,2-dioxygenase subunit beta: benB; benzoate/toluate 1,2-dioxygenase reductase component: benC.
* 2-Fluorobenzoate <=> 6-Fluorocyclohexadiene-cis,cis-1,2-diol-1-carboxylate. 2-Fluorobenzoate + NADH + H+ + Oxygen <=> 6-Fluorocyclohexadiene-cis,cis-1,2-diol-1-carboxylate + NAD+ (R08101, EC 1.14.12.10). Catalysed by benzoate/toluate 1,2-dioxygenase subunit alpha: benA; benzoate/toluate 1,2-dioxygenase subunit beta: benB; benzoate/toluate 1,2-dioxygenase reductase component: benC.
* 3-Fluorocatechol <=> 2-Fluoro-cis,cis-muconate. 3-Fluorocatechol + Oxygen <=> 2-Fluoro-cis,cis-muconate (R08114, EC 1.13.11.1). Catalysed by catechol 1,2-dioxygenase: catA.
* 5-Fluoromuconolactone <=> 2-Maleylacetate. 5-Fluoromuconolactone + H2O <=> 2-Maleylacetate + Hydrofluoric acid (R08120, EC 3.1.1.45). Catalysed by carboxymethylenebutenolidase: BTQ_3099, BTQ_3902.
* 4-Fluorocatechol <=> 3-Fluoro-cis,cis-muconate. 4-Fluorocatechol + Oxygen <=> 3-Fluoro-cis,cis-muconate (R08115, EC 1.13.11.1). Catalysed by catechol 1,2-dioxygenase: catA.
* 3-Fluoro-cis,cis-muconate <=> 4-Fluoromuconolactone (R08116, EC 5.5.1.1). Catalysed by muconate cycloisomerase: catB.
* 4-Fluoromuconolactone <=> 2-Maleylacetate. 4-Fluoromuconolactone + H2O <=> 2-Maleylacetate + Hydrofluoric acid (R08121, EC 3.1.1.45). Catalysed by carboxymethylenebutenolidase: BTQ_3099, BTQ_3902.
* 3-Fluorobenzoate <=> 3-Fluorocyclohexadiene-cis,cis-1,2-diol-1-carboxylate. 3-Fluorobenzoate + NADH + Oxygen + H+ <=> 3-Fluorocyclohexadiene-cis,cis-1,2-diol-1-carboxylate + NAD+ (R08108, EC 1.14.12.10). Catalysed by benzoate/toluate 1,2-dioxygenase subunit alpha: benA; benzoate/toluate 1,2-dioxygenase subunit beta: benB; benzoate/toluate 1,2-dioxygenase reductase component: benC.
* 3-Fluorocyclohexadiene-cis,cis-1,2-diol-1-carboxylate <=> 3-Fluorocatechol. 3-Fluorocyclohexadiene-cis,cis-1,2-diol-1-carboxylate + NAD+ <=> 3-Fluorocatechol + NADH + CO2 + H+ (R08111, EC 1.3.1.25). Catalysed by dihydroxycyclohexadiene carboxylate dehydrogenase: BTQ_3763.
* 3-Fluorobenzoate <=> 5-Fluorocyclohexadiene-cis,cis-1,2-diol-1-carboxylate. 3-Fluorobenzoate + NADH + H+ + Oxygen <=> 5-Fluorocyclohexadiene-cis,cis-1,2-diol-1-carboxylate + NAD+ (R08109, EC 1.14.12.10). Catalysed by benzoate/toluate 1,2-dioxygenase subunit alpha: benA; benzoate/toluate 1,2-dioxygenase subunit beta: benB; benzoate/toluate 1,2-dioxygenase reductase component: benC.
* 5-Fluorocyclohexadiene-cis,cis-1,2-diol-1-carboxylate <=> 4-Fluorocatechol. 5-Fluorocyclohexadiene-cis,cis-1,2-diol-1-carboxylate + NAD+ <=> 4-Fluorocatechol + NADH + CO2 + H+ (R08112, EC 1.3.1.25). Catalysed by dihydroxycyclohexadiene carboxylate dehydrogenase: BTQ_3763.
* 4-Fluorobenzoate <=> 4-Fluorocyclohexadiene-cis,cis-1,2-diol-1-carboxylate. 4-Fluorobenzoate + NADH + H+ + Oxygen <=> 4-Fluorocyclohexadiene-cis,cis-1,2-diol-1-carboxylate + NAD+ (R08110, EC 1.14.12.10). Catalysed by benzoate/toluate 1,2-dioxygenase subunit alpha: benA; benzoate/toluate 1,2-dioxygenase subunit beta: benB; benzoate/toluate 1,2-dioxygenase reductase component: benC.
* 4-Fluorocyclohexadiene-cis,cis-1,2-diol-1-carboxylate <=> 4-Fluorocatechol. 4-Fluorocyclohexadiene-cis,cis-1,2-diol-1-carboxylate + NAD+ <=> 4-Fluorocatechol + NADH + CO2 + H+ (R08113, EC 1.3.1.25). Catalysed by dihydroxycyclohexadiene carboxylate dehydrogenase: BTQ_3763.
* L-Fucono-1,5-lactone <=> L-Fuconate. L-Fucono-1,5-lactone + H2O <=> L-Fuconate (R10689, EC 3.1.1.120). Catalysed by L-fucono-1,5-lactonase: BTQ_4892.
* 2-Dehydro-3-deoxy-L-fuconate <=> 2,4-Diketo-3-deoxy-L-fuconate. 2-Dehydro-3-deoxy-L-fuconate + NAD+ <=> 2,4-Diketo-3-deoxy-L-fuconate + NADH + H+ (R10690, EC 1.1.1.434). Catalysed by 2-dehydro-3-deoxy-L-fuconate 4-dehydrogenase: BTQ_4891.
* Tetrachlorocatechol <=> Tetrachloro-cis,cis-muconate. Tetrachlorocatechol + Oxygen <=> Tetrachloro-cis,cis-muconate (R09134, EC 1.13.11.1). Catalysed by catechol 1,2-dioxygenase: catA.
* 2,3,5-Trichlorodienelactone <=> 2,3,5-Trichloromaleylacetate. 2,3,5-Trichlorodienelactone + H2O <=> 2,3,5-Trichloromaleylacetate (R09136, EC 3.1.1.45). Catalysed by carboxymethylenebutenolidase: BTQ_3099, BTQ_3902.
* 3-Chloro-2-methyldienelactone <=> 3-Chloro-2-methylmaleylacetate. 3-Chloro-2-methyldienelactone + H2O <=> 3-Chloro-2-methylmaleylacetate (R09220, EC 3.1.1.45). Catalysed by carboxymethylenebutenolidase: BTQ_3099, BTQ_3902.
* 2-Chloro-5-methyl-cis-dienelactone <=> 2-Chloro-5-methylmaleylacetate. 2-Chloro-5-methyl-cis-dienelactone + H2O <=> 2-Chloro-5-methylmaleylacetate (R09222, EC 3.1.1.45). Catalysed by carboxymethylenebutenolidase: BTQ_3099, BTQ_3902.
* 1D-chiro-Inositol <=> 1-Keto-D-chiro-inositol. 1D-chiro-Inositol + NAD+ <=> 1-Keto-D-chiro-inositol + NADH + H+ (R09951, EC 1.1.1.369). Catalysed by myo-inositol 2-dehydrogenase / D-chiro-inositol 1-dehydrogenase: idhA, BTQ_1383.
* scyllo-Inositol <=> 2,4,6/3,5-Pentahydroxycyclohexanone. scyllo-Inositol + NADP+ <=> 2,4,6/3,5-Pentahydroxycyclohexanone + NADPH + H+ (R09954, EC 1.1.1.-). Catalysed by scyllo-inositol 2-dehydrogenase (NADP+): BTQ_1507.
* Links beta-Citronellol and (R)-(+)-Citronellal. beta-Citronellol + NAD+ <=> (R)-(+)-Citronellal + NADH + H+ (R10125, EC 1.1.1.-). Catalysed by citronellol/citronellal dehydrogenase: pecR.
* Links (-)-Citronellol and (S)-(-)-Citronellal. (-)-Citronellol + NAD+ <=> (S)-(-)-Citronellal + NADH + H+ (R10126, EC 1.1.1.-). Catalysed by citronellol/citronellal dehydrogenase: pecR.
* Methanesulfonic acid <=> Sulfite. Methanesulfonic acid + Reduced FMN + Oxygen <=> FMN + Sulfite + H2O + Formaldehyde (R10206, EC 1.14.14.34, 1.14.14.5). Catalysed by FMN reductase: BTQ_4259; alkanesulfonate monooxygenase: ssuD (BTQ_1519).
* 2,6-Dihydroxybenzoate <=> Resorcinol. 2,6-Dihydroxybenzoate <=> Resorcinol + CO2 (R11353, EC 4.1.1.103). Catalysed by gamma-resorcylate decarboxylase: BTQ_5450.
* beta-L-Fucopyranose <=> L-Fucono-1,5-lactone. beta-L-Fucopyranose + NADP+ <=> L-Fucono-1,5-lactone + NADPH + H+ (R13105, EC 1.1.1.435). Catalysed by L-fucose dehydrogenase: BTQ_4889.
* 3,24-Dioxocholest-4-en-26-oyl-CoA <=> 3-Oxochol-4-en-24-oyl-CoA. 3,24-Dioxocholest-4-en-26-oyl-CoA + CoA <=> 3-Oxochol-4-en-24-oyl-CoA + Propanoyl-CoA (R13467, EC 2.3.1.16). Catalysed by acetyl-CoA acyltransferase: BTQ_588.
* 3,22-Dioxochol-4-en-24-oyl-CoA <=> 3-Oxopregnene-20-carboxyl-CoA. 3,22-Dioxochol-4-en-24-oyl-CoA + CoA <=> 3-Oxopregnene-20-carboxyl-CoA + Acetyl-CoA (R13471, EC 2.3.1.16). Catalysed by acetyl-CoA acyltransferase: BTQ_588.
* 3-[(3aS,4S,5R,7aS)-5-Hydroxy-7a-methyl-1-oxooctahydro-1H-inden-4-yl]-3-oxopropanoyl-CoA <=> (3aS,4S,5R,7aS)-5-Hydroxy-7a-methyl-1-oxooctahydro-1H-indene-4-carboxyl-CoA + Acetyl-CoA. 3-[(3aS,4S,5R,7aS)-5-Hydroxy-7a-methyl-1-oxooctahydro-1H-inden-4-yl]-3-oxopropanoyl-CoA + CoA <=> (3aS,4S,5R,7aS)-5-Hydroxy-7a-methyl-1-oxooctahydro-1H-indene-4-carboxyl-CoA + Acetyl-CoA (R13479, EC 2.3.1.16). Catalysed by acetyl-CoA acyltransferase: BTQ_588.
* 9-Carboxy-6-methyl-3,7-dioxononanoyl-CoA <=> 7-Carboxy-4-methyl-5-oxoheptanoyl-CoA. 9-Carboxy-6-methyl-3,7-dioxononanoyl-CoA + CoA <=> 7-Carboxy-4-methyl-5-oxoheptanoyl-CoA + Acetyl-CoA (R13483, EC 2.3.1.16). Catalysed by acetyl-CoA acyltransferase: BTQ_588.

## Other genes on the map
* BTQ_82: alpha-methylacyl-CoA racemase [K01796; EC 5.1.99.4]
* fdx (BTQ_2034): ferredoxin, 2Fe-2S type, ISC system [K04755]
* sfnG (BTQ_5076): dimethyl sulfone monooxygenase SfnG [K17228; EC 1.14.14.35]
* BTQ_3865: cupin domain protein [K26933; EC 4.2.99.25]

This pathway is Microbial metabolism in diverse environments - Burkholderia thailandensis 2002721723.
KEGG pathway btq01120

## Modules complete in this genome
* Pentose phosphate pathway (Pentose phosphate cycle) (M00004)
* Pentose phosphate pathway, oxidative phase, glucose-6P => ribulose-5P (M00006)
* Pentose phosphate pathway, non-oxidative phase, fructose-6P => ribose-5P (M00007)
* Entner-Doudoroff pathway, glucose-6P => glyceraldehyde-3P + pyruvate (M00008)
* Assimilatory sulfate reduction, sulfate => H2S (M00176)
* Assimilatory nitrate reduction, nitrate => ammonia (M00531)
* Dissimilatory nitrate reduction, nitrate => ammonia (M00530)
* Benzoate degradation, benzoate => catechol / methylbenzoate => methylcatechol (M00551)
* Anthranilate degradation, anthranilate => catechol (M00637)
* Catechol ortho-cleavage, catechol => 3-oxoadipate (M00568)
* Phosphate acetyltransferase-acetate kinase pathway, acetyl-CoA => acetate (M00579)
* CAM (Crassulacean acid metabolism), dark (M00168)
* Methylcitrate cycle (M00982)
